Valine, leucine and isoleucine degradation in Trichormus variabilis ATCC 29413
Subsystem of Anabaena_variabilis_ATCC_29413_(Anabaena_flos-aquae_UTEX_1444)_SEED_model (kbaseattic/transform), a genome-scale metabolic model of Trichormus variabilis ATCC 29413. It holds 7 reactions and 4 genes.
The model file names no subsystems; reactions are grouped by the subsystem or pathway that their identifiers have in BiGG, VMH, KEGG or MetaCyc, so a group may be only a fragment of its pathway.

- Methacrylyl-CoA + H2O ⇌ (S)-3-Hydroxyisobutyryl-CoA in the cytosol_0. (S)-3-Hydroxyisobutyryl-CoA hydro-lyase (EC 4.2.1.17), encoded by Anabaena_variabilis.CDS.4550 or Anabaena_variabilis.CDS.2316.
- 2-methyl-3-hydroxy-butyryl-CoA + NAD ⇌ H+ + 2-Methylacetoacetyl-CoA + NADH in the cytosol_0. (2S,3S)-3-hydroxy-2-methylbutanoyl-CoA:NAD+ oxidoreductase (EC 1.1.1.35), encoded by unknown gene and Anabaena_variabilis.CDS.2316.
- 2-Oxoglutarate + L-Leucine ⇌ 4MOP + L-Glutamate in the cytosol_0. L-Leucine:2-oxoglutarate aminotransferase (EC 2.6.1.6), encoded by Anabaena_variabilis.CDS.1372.
- 2-Oxoglutarate + L-Isoleucine ⇌ 3MOP + L-Glutamate in the cytosol_0. L-Isoleucine:2-oxoglutarate aminotransferase (EC 2.6.1.42), encoded by Anabaena_variabilis.CDS.1372.
- 2-Oxoglutarate + L-Valine ⇌ 3-Methyl-2-oxobutanoate + L-Glutamate in the cytosol_0. L-Valine:2-oxoglutarate aminotransferase (EC 2.6.1.6), encoded by Anabaena_variabilis.CDS.1372.
- 2-methyl-3-hydroxy-butyryl-CoA ⇌ H2O + Tiglyl-CoA in the cytosol_0. (2S,3S)-3-Hydroxy-2-methylbutanoyl-CoA hydro-liase (EC 4.2.1.17), encoded by Anabaena_variabilis.CDS.4550 or Anabaena_variabilis.CDS.2316.
- L-methylmalonyl-CoA ⇌ D-methylmalonyl-CoA in the cytosol_0. (R)-2-Methyl-3-oxopropanoyl-CoA 2-epimerase (EC 5.1.99.1), encoded by Anabaena_variabilis.CDS.5333.